One subsystem of AGORA 1.03 Bifidobacterium bifidum NCIMB 41171, a genome-scale metabolic model of Bifidobacterium bifidum NCIMB 41171: 7 reactions and 5 genes.

- apoprotein + CoA => acyl carrier protein + H+ + adenosine 3,5-bismonophosphate(4-) in the cytosol. acyl-carrier protein synthase (EC 2.7.8.7), no gene assigned.
- 2-Dehydropantoate + H+ + NADPH <=> NADP+ + (R)-Pantoate in the cytosol. 2 dehydropantoate 2 reductase, encoded by 398513.5.peg.830 and 398513.5.peg.832.
- ATP + (R)-Pantothenate => D-4-Phosphopantothenate + ADP + H+ in the cytosol. Pantothenate Kinase (EC 2.7.1.33), encoded by 398513.5.peg.1707.
- D-4-Phosphopantothenate + ATP + L-cysteine => N-((R)-4-Phosphopantothenoyl)-L-cysteine + AMP + H+ + Diphosphate in the cytosol. Phosphopantothenate-Cysteine Ligase (EC 6.3.2, 6.3.2.5), no gene assigned.
- N-((R)-4-Phosphopantothenoyl)-L-cysteine + H+ => CO2 + Pantetheine 4-phosphate in the cytosol. Phosphopantothenoylcysteine Decarboxylase (EC 4.1.1.36), no gene assigned.
- ATP + H+ + Pantetheine 4-phosphate => Dephospho-CoA + Diphosphate in the cytosol. Phosphopantetheine Adenylyltransferase (Ec 2.7.7.3), encoded by 398513.5.peg.1003.
- ATP + Dephospho-CoA => ADP + CoA + H+ in the cytosol. Dephospho Coenzyme A Kinase (EC 2.7.1.24), encoded by 398513.5.peg.181.

Genes: 398513.5.peg.181, 398513.5.peg.830, 398513.5.peg.832, 398513.5.peg.1707, 398513.5.peg.1003

Subsystem: CoA synthesis